MGYG000313469.gff (ParkinsonLab/ChickenGIT_modeling): PWY-8440
Organism: an organism or community that the file does not name
15 reactions and 4 genes.

1. Adenosine:phosphate alpha-D-ribosyltransferase (rxn01138_c0), EC 2.4.2.1
   Phosphate + Adenosine <-> Adenine + Ribose 1-phosphate  (cytosol)
   Genes: MGYG000313469_51_5697_6386
   KEGG R01561; MetaNetX MNXR103343

2. Deoxyadenosine:orthophosphate ribosyltransferase (rxn01859_c0), EC 2.4.2.1
   Phosphate + Deoxyadenosine <-> Adenine + deoxyribose-1-phosphate  (cytosol)
   Genes: MGYG000313469_51_5697_6386
   KEGG R02557; MetaNetX MNXR103344

3. Deoxyguanosine:orthophosphate ribosyltransferase (rxn01446_c0), EC 2.4.2.2, 2.4.2.4
   Phosphate + Deoxyguanosine <-> Guanine + deoxyribose-1-phosphate  (cytosol)
   Genes: MGYG000313469_51_5697_6386 or MGYG000313469_51_8176_9372
   KEGG R01969; MetaNetX MNXR103346

4. guanosine:phosphate alpha-D-ribosyltransferase (rxn01548_c0), EC 2.4.2.1
   Phosphate + Guanosine <-> Ribose 1-phosphate + Guanine  (cytosol)
   Genes: MGYG000313469_51_5697_6386
   KEGG R02147; MetaNetX MNXR103345

5. inosine:phosphate alpha-D-ribosyltransferase (rxn01358_c0), EC 2.4.2.1
   Phosphate + Inosine <-> Ribose 1-phosphate + HYXN  (cytosol)
   Genes: MGYG000313469_51_5697_6386
   KEGG R01863; MetaNetX MNXR103347

6. Deoxyinosine:orthophosphate ribosyltransferase (rxn01985_c0), EC 2.4.2.2, 2.4.2.4
   Phosphate + Deoxyinosine <-> HYXN + deoxyribose-1-phosphate  (cytosol)
   Genes: MGYG000313469_51_5697_6386 or MGYG000313469_51_8176_9372
   KEGG R02748; MetaNetX MNXR103348

7. deoxyuridine:orthophosphate 2-deoxy-D-ribosyltransferase (rxn01799_c0), EC 2.4.2.2, 2.4.2.4
   Phosphate + Deoxyuridine <-> Uracil + deoxyribose-1-phosphate  (cytosol)
   Genes: MGYG000313469_51_5697_6386 or MGYG000313469_51_8176_9372
   KEGG R02484; MetaNetX MNXR97818

8. purine-nucleoside:phosphate ribosyltransferase (rxn01684_c0), EC 2.4.2.1
   Phosphate + Nebularine <-> Ribose 1-phosphate + Purine  (cytosol)
   Genes: MGYG000313469_51_5697_6386
   KEGG R08368; MetaNetX MNXR103350

9. 1,2-Ethanediol:NAD+ oxidoreductase (rxn01305_c0), EC 1.1.1.77
   NAD + 1,2-Ethanediol <-> H+ + NADH + Glycolaldehyde  (cytosol)
   Genes: MGYG000313469_40_12112_9533 or MGYG000313469_72_3470_2340
   KEGG R01781; MetaNetX MNXR107167

10. Propane-1,2-diol:NAD+ oxidoreductase (rxn01615_c0), EC 1.1.1.77
   NAD + 1,2-Propanediol <-> H+ + NADH + L-Lactaldehyde  (cytosol)
   Genes: MGYG000313469_40_12112_9533 or MGYG000313469_72_3470_2340
   KEGG R02257; MetaNetX MNXR107413

11. (S)-Propane-1,2-diol:NAD+ oxidoreductase (rxn15317_c0), EC 1.1.1.77
   NAD + (2S)-propane-1,2-diol <-> H+ + NADH + L-Lactaldehyde  (cytosol)
   Genes: MGYG000313469_40_12112_9533 or MGYG000313469_72_3470_2340

12. N-Ribosylnicotinamide:orthophosphate ribosyltransferase (rxn01646_c0), EC 2.4.2.1
   Phosphate + N-Ribosylnicotinamide -> H+ + Ribose 1-phosphate + Nicotinamide  (cytosol)
   Genes: MGYG000313469_51_5697_6386
   KEGG R02294; MetaNetX MNXR103048

13. Nicotinate D-ribonucleoside:orthophosphate ribosyltransferase (rxn01647_c0), EC 2.4.2.1
   Phosphate + Nicotinate D-ribonucleoside -> H+ + Ribose 1-phosphate + Niacin  (cytosol)
   Genes: MGYG000313469_51_5697_6386
   KEGG R02295; MetaNetX MNXR102011

14. Xanthosine:orthophosphate ribosyltransferase (rxn01649_c0), EC 2.4.2.1
   Phosphate + Xanthosine -> Ribose 1-phosphate + XAN  (cytosol)
   Genes: MGYG000313469_51_5697_6386
   KEGG R02297; MetaNetX MNXR103349

15. (R)-Propane-1,2-diol:NAD+ oxidoreductase (rxn02209_c0), EC 1.1.1.77
   NAD + (R)-1,2-Propanediol <-> H+ + NADH + D-Lactaldehyde  (cytosol)
   Genes: MGYG000313469_40_12112_9533 or MGYG000313469_72_3470_2340
   KEGG R03080; MetaNetX MNXR95713

Genes: MGYG000313469_51_5697_6386, MGYG000313469_40_12112_9533, MGYG000313469_72_3470_2340, MGYG000313469_51_8176_9372